Phenylalanine metabolism in Lactiplantibacillus plantarum
Subsystem of Lactobacillus plantarum strain Nizo2806 (Tjmoutinho/Lactobacillus), a genome-scale metabolic model of Lactiplantibacillus plantarum. It holds 3 reactions and 4 genes.
The model file names no subsystems; reactions are grouped by the subsystem or pathway that their identifiers have in BiGG, VMH, KEGG or MetaCyc, so a group may be only a fragment of its pathway.

1. 2-phenylacetamide amidohydrolase (rxn01843_c), EC 3.5.1.4
   H2O + H+ + 2-Phenylacetamide <-> NH3 + PACT  (cytosol)
   Genes: 1590_._218_._peg_._652

2. acetaldehyde:NAD+ oxidoreductase (CoA-acetylating) (rxn00171_c), EC 1.2.1.10
   NAD + CoA + Acetaldehyde <-> NADH + Acetyl-CoA + H+  (cytosol)
   Genes: 1590_._218_._peg_._2383 or 1590_._218_._peg_._3129

3. L-Phenylalanine:2-oxoglutarate aminotransferase (rxn00493_c), EC 2.6.1.1, 2.6.1.5, 2.6.1.57
   2-Oxoglutarate + L-Phenylalanine <-> L-Glutamate + Phenylpyruvate  (cytosol)
   Genes: 1590_._218_._peg_._2171